Gut microbiome atlas model msp_0800: Thiamine metabolism
Organism: Eggerthella sp. 51 9 & CAG:209 (metagenomic species pangenome msp_0800)
11 reactions.
The model file names no subsystems; reactions are grouped by the subsystem or pathway that their identifiers have in BiGG, VMH, KEGG or MetaCyc, so a group may be only a fragment of its pathway.

1. ATP:4-amino-5-hydroxymethyl-2-methylpyrimidine 5-phosphotransferase, EC 2.7.1.49
   ATP + Toxopyrimidine => ADP + 4-Amino-5-phosphomethyl-2-methylpyrimidine  (cytosol)

2. ATP:4-amino-2-methyl-5-phosphomethylpyrimidine phosphotransferase, EC 2.7.4.7
   ATP + 4-Amino-5-phosphomethyl-2-methylpyrimidine <=> ADP + 4-Amino-2-methyl-5-diphosphomethylpyrimidine  (cytosol)

3. 2-Methyl-4-amino-5-hydroxymethylpyrimidine-diphosphate:4-methyl-5-, EC 2.5.1.3
   H+ + 4-Methyl-5--2-phosphoethyl-thiazole + 4-Amino-2-methyl-5-diphosphomethylpyrimidine <=> PPi + Thiamine phosphate  (cytosol)

4. thiamin phosphatase, extracellular, EC 3.1.3.-, 3.1.3.2
   H2O + Thiamine phosphate => Phosphate + H+ + Thiamin  (cytosol)

5. ATP:thiamin pyrophosphotransferase, EC 2.7.6.2
   ATP + Thiamin => AMP + TPP  (cytosol)

6. Thiamin diphosphate phosphohydrolase, EC 3.6.1.15
   H2O + TPP => Phosphate + H+ + Thiamine phosphate  (cytosol)

7. ATP:thiamin pyrophosphotransferase, EC 2.7.4.15, 2.7.6.2
   ATP + TPP <=> ADP + Thiamin triphosphate  (cytosol)

8. ATP:thiamine phosphotransferase, EC 2.7.1.89
   ATP + Thiamin => ADP + Thiamine phosphate  (cytosol)

9. ATP:4-methyl-5-(2-hydroxyethyl)-thiazole 2-phosphotransferase, EC 2.7.1.50
   ATP + 4-Methyl-5--2-hydroxyethyl-thiazole => ADP + 4-Methyl-5--2-phosphoethyl-thiazole  (cytosol)

10. 1-Deoxy-D-xylulose-5-phosphate pyruvate-lyase (carboxylating), EC 2.2.1.7
   Pyruvate + H+ + Glyceraldehyde3-phosphate => CO2 + 1-deoxy-D-xylulose5-phosphate  (cytosol)

11. L-cysteine:[ThiI] sulfurtransferase, EC 2.8.1.7
   L-Cysteine + C15811 <=> L-Alanine + C15812  (cytosol)